# Flagellar assembly - Klebsiella pneumoniae subsp. pneumoniae KPNIH24
KEGG pathway kph02040
Organism: Klebsiella pneumoniae subsp. pneumoniae KPNIH24 (Prokaryotes > Bacteria > Enterobacteria > Klebsiella)
Projected from a reference pathway through KEGG orthologs, so not all of it need apply to this organism.
Class: Cellular Processes > Cell motility

Genes
  KPNIH24_11390: cystine transporter subunit [K02424]
  KPNIH24_05865: RNA polymerase sigma factor RpoD [K03086]
  KPNIH24_05155: RNA polymerase factor sigma-54 [K03092]
